Organism: Bacteroides uniformis ATCC 8492
Category: Metabolite Pathway / Metabolic
Propagated by homology from SMP0000845

Description
D-allose can be used as source of carbon for E.coli. D-allose is imported into E.coli by D-allose ABC transporter without phosphorylation. Allose-6-phosphate isomerase and allulose-6-phosphate 3-epimerase catalyze the remaining reactions resulting in D-allulose 6 phosphate and Beta-D-fructofuranose 6-phosphate respectively. Once Beta D fructofuranose 6-phosphate is synthesized, it can be used in the glycolysis and pyruvatedehydrogenase pathway.

Pathway: D-Allulose Degradation (SMP0404946)